One subsystem of AGORA2 Enterococcus casseliflavus ATCC 12755, a genome-scale metabolic model of Enterococcus casseliflavus ATCC 12755, version 2.01: 156 reactions and 25 genes (part 1 of 2).

1. 14-methyl-hexa-decanoyl-ACP[acyl-carrier-protein] transferase, EC 2.3.1.180
   14-methyl-hexa-decanoyl-ACP + CoA <=> acyl carrier protein + fa12coa,Anteiso-C17:0 CoA Anteisoheptadecanoyl-CoA  (cytosol)
   Genes: g.3600.peg.102
   MetaNetX MNXR53361

2. 2-methylbutanoyl-CoA[acyl-carrier-protein] transferase, EC 2.3.1.180
   2-methylbutanoyl-CoA(4-) + acyl carrier protein <=> 2-methylbutanoyl-ACP,2-methylbutyryl-ACP + CoA  (cytosol)
   Genes: g.3600.peg.102
   MetaNetX MNXR53357

3. 12-methyl-tetra-decanoyl-ACP[acyl-carrier-protein] transferase, EC 2.3.1.180
   12-methyl-tetra-decanoyl-ACP + CoA <=> acyl carrier protein + fa4coa,Anteiso-C15:0 CoA Anteisopentadecanoyl-CoA  (cytosol)
   Genes: g.3600.peg.102
   MetaNetX MNXR53360

4. 2-methylpropionyl-CoA[acyl-carrier-protein] transferase, EC 2.3.1.180
   acyl carrier protein + isobutyryl-CoA(4-) <=> 2-methylpropionyl-ACP,isobutyryl-ACP + CoA  (cytosol)
   Genes: g.3600.peg.102
   MetaNetX MNXR53359

5. 14-methyl-pentadecanoyl-ACP[acyl-carrier-protein] transferase, EC 2.3.1.180
   14-methyl-pentadecanoyl-ACP + CoA <=> acyl carrier protein + fa6coa,Iso-C16:0 CoA Isohexadecanoyl-CoA  (cytosol)
   Genes: g.3600.peg.102
   MetaNetX MNXR53365

6. 15-methyl-hexa-decanoyl-ACP[acyl-carrier-protein] transferase, EC 2.3.1.180
   15-methyl-hexa-decanoyl-ACP + CoA <=> acyl carrier protein + fa11coa, Iso-C17:0 CoA Isoheptadecanoyl-CoA  (cytosol)
   Genes: g.3600.peg.102
   MetaNetX MNXR53363

7. 13-methyl-tetra-decanoyl-ACP[acyl-carrier-protein] transferase, EC 2.3.1.180
   13-methyl-tetra-decanoyl-ACP + CoA <=> acyl carrier protein + fa3coa,Iso-C15:0 CoA Isopentadecanoyl-CoA  (cytosol)
   Genes: g.3600.peg.102
   MetaNetX MNXR53362

8. 12-methyl-tridecanoyl-ACP[acyl-carrier-protein] transferase, EC 2.3.1.180
   12-methyl-tridecanoyl-ACP + CoA <=> acyl carrier protein + fa1coa,Iso-C14:0 CoA Isotetradecanoyl-CoA  (cytosol)
   Genes: g.3600.peg.102
   MetaNetX MNXR53364

9. 3-methylbutanoyl-CoA[acyl-carrier-protein] transferase, EC 2.3.1.180
   acyl carrier protein + Isovaleryl-CoA <=> 3-methylbutanoyl-ACP,isovaleryl-ACP + CoA  (cytosol)
   Genes: g.3600.peg.102
   MetaNetX MNXR53358

10. hexadecanoyl-ACP[acyl-carrier-protein] transferase, EC 2.3.1.180
   CoA + Palmitoyl-ACP (n-C16:0ACP) <=> acyl carrier protein + Palmitoyl-CoA (n-C16:0CoA)  (cytosol)
   Genes: g.3600.peg.102
   MetaNetX MNXR78083

11. stearyl-ACP[acyl-carrier-protein] transferase, EC 2.3.1.180
   CoA + Octadecanoyl-ACP (n-C18:0ACP) <=> acyl carrier protein + Stearoyl-CoA (n-C18:0CoA)  (cytosol)
   Genes: g.3600.peg.102
   MetaNetX MNXR53368

12. tetradecanoyl-ACP[acyl-carrier-protein] transferase, EC 2.3.1.180
   CoA + Myristoyl-ACP (n-C14:0ACP) <=> acyl carrier protein + Tetradecanoyl-CoA (n-C14:0CoA)  (cytosol)
   Genes: g.3600.peg.102
   MetaNetX MNXR53366

13. myristoyl-1-acylglycerol-3-phosphate O-acyltransferase, EC 2.3.1.51
   1-tetradecanoyl-sn-glycerol 3-phosphate + Tetradecanoyl-CoA (n-C14:0CoA) => CoA + 1,2-ditetradecanoyl-sn-glycerol 3-phosphate  (cytosol)
   Genes: g.3600.peg.1795
   MetaNetX MNXR94333

14. CDP-diacylglycerol synthetase (n-C14:0), EC 2.7.7.41
   CTP + H+ + 1,2-ditetradecanoyl-sn-glycerol 3-phosphate => CDP-1,2-ditetradecanoylglycerol + Diphosphate  (cytosol)
   Genes: g.3600.peg.1287
   MetaNetX MNXR82152

15. Phosphatidylglycerol synthase (n-C14:0), EC 2.7.8.5
   CDP-1,2-ditetradecanoylglycerol + Glycerol 3-phosphate => CMP + H+ + Phosphatidylglycerophosphate (ditetradecanoyl, n-C14:0)  (cytosol)
   Genes: g.3600.peg.523
   MetaNetX MNXR69693

16. stearoyl-1-acylglycerol-3-phosphate O-acyltransferase, EC 2.3.1.51
   1-octadecanoyl-sn-glycerol 3-phosphate + Stearoyl-CoA (n-C18:0CoA) => CoA + 1,2-dioctadecanoyl-sn-glycerol 3-phosphate  (cytosol)
   Genes: g.3600.peg.1795
   MetaNetX MNXR94334

17. CDP-diacylglycerol synthetase (n-C18:0), EC 2.7.7.41
   CTP + H+ + 1,2-dioctadecanoyl-sn-glycerol 3-phosphate => CDP-1,2-dioctadecanoylglycerol + Diphosphate  (cytosol)
   Genes: g.3600.peg.1287
   MetaNetX MNXR82154

18. Phosphatidylglycerol synthase (n-C18:0), EC 2.7.8.5
   CDP-1,2-dioctadecanoylglycerol + Glycerol 3-phosphate => CMP + H+ + Phosphatidylglycerophosphate (dioctadecanoyl, n-C18:0)  (cytosol)
   Genes: g.3600.peg.523
   MetaNetX MNXR69698

19. phosphatidylglycerol phosphate phosphatase (n-C18:0), EC 3.1.3.27
   H2O + Phosphatidylglycerophosphate (dioctadecanoyl, n-C18:0) => Phosphatidylglycerol (dioctadecanoyl, n-C18:0) + phosphate  (cytosol)
   MetaNetX MNXR69686

20. stearoyl-cardiolipin synthase, EC 2.7.8.-
   2 Phosphatidylglycerol (dioctadecanoyl, n-C18:0) <=> cardiolipin (tetraoctadecanoyl, n-C18:0) + Glycerol  (cytosol)
   Genes: g.3600.peg.9 or g.3600.peg.1257 or g.3600.peg.2473
   MetaNetX MNXR80555

21. myristoyl-cardiolipin synthase, EC 2.7.8.-
   2 Phosphatidylglycerol (ditetradecanoyl, n-C14:0) <=> cardiolipin (tetratetradecanoyl, n-C14:0) + Glycerol  (cytosol)
   Genes: g.3600.peg.9 or g.3600.peg.2473 or g.3600.peg.1257
   MetaNetX MNXR94338

22. palmitoyl-cardiolipin synthase, EC 2.7.8.-
   2 Phosphatidylglycerol (dihexadecanoyl, n-C16:0) <=> cardiolipin (tetrahexadecanoyl, n-C16:0) + Glycerol  (cytosol)
   Genes: g.3600.peg.2473 or g.3600.peg.1257 or g.3600.peg.9
   MetaNetX MNXR80553

23. anteisopentadecanoyl-cardiolipin synthase, EC 2.7.8.-
   2 Phosphatidylglycerol (12-methyl-tetradecanoyl, anteiso-C15) <=> cardiolipin (12-methyl-tetradecanoyl, anteiso-C15) + Glycerol  (cytosol)
   Genes: g.3600.peg.2473 or g.3600.peg.1257 or g.3600.peg.9
   MetaNetX MNXR80560

24. anteisoheptadecanoyl-cardiolipin synthase, EC 2.7.8.-
   2 Phosphatidylglycerol (14-methyl-hexadecanoyl, anteiso-C17) <=> cardiolipin (14-methyl-hexadecanoyl, anteiso-C17) + Glycerol  (cytosol)
   Genes: g.3600.peg.9 or g.3600.peg.1257 or g.3600.peg.2473
   MetaNetX MNXR80557

25. isotetradecanoyl-cardiolipin synthase, EC 2.7.8.-
   2 Phosphatidylglycerol (12-methyltridecanoyl, iso-C14) <=> cardiolipin (12-methyl-tridecanoyl, iso-C14) + Glycerol  (cytosol)
   Genes: g.3600.peg.2473 or g.3600.peg.1257 or g.3600.peg.9
   MetaNetX MNXR80558

26. isopentadecanoyl-cardiolipin synthase, EC 2.7.8.-
   2 Phosphatidylglycerol (13-methyltetradecanoyl, iso-C15) <=> cardiolipin (13-methyl-tetradecanoyl, iso-C15) + Glycerol  (cytosol)
   Genes: g.3600.peg.9 or g.3600.peg.2473 or g.3600.peg.1257
   MetaNetX MNXR80559

27. isohexadecanoyl-cardiolipin synthase, EC 2.7.8.-
   2 Phosphatidylglycerol (14-methylpentadecanoyl, iso-C16) <=> cardiolipin (14-methyl-pentadecanoyl, iso-C16) + Glycerol  (cytosol)
   Genes: g.3600.peg.9 or g.3600.peg.2473 or g.3600.peg.1257
   MetaNetX MNXR80561

28. isoheptadecanoyl-cardiolipin synthase, EC 2.7.8.-
   2 Phosphatidylglycerol (15-methyl-hexadecanoyl, iso-C17) <=> cardiolipin (15-methyl-hexadecanoyl, iso-C17) + Glycerol  (cytosol)
   Genes: g.3600.peg.9 or g.3600.peg.1257 or g.3600.peg.2473
   MetaNetX MNXR80556

29. Glycerol dehydrogenase, EC 1.1.1.6
   Glycerol + NAD+ => glycerone + H+ + NADH  (cytosol)
   Genes: (g.3600.peg.1001 or g.3600.peg.2832 or g.3600.peg.498 or g.3600.peg.2931) or (g.3600.peg.1001 or g.3600.peg.498 or g.3600.peg.2931 or g.3600.peg.2832)
   MetaNetX MNXR69172

30. Glycerol Kinase, EC 2.7.1.30
   ATP + Glycerol => ADP + Glycerol 3-phosphate + H+  (cytosol)
   Genes: g.3600.peg.2143 or g.3600.peg.521
   Rhea 21647; KEGG R00847; MetaNetX MNXR100348

31. glycerol-3-phosphate acyltransferase (C12:0), EC 2.3.1.15
   Dodecanoyl-ACP (n-C12:0ACP) + Glycerol 3-phosphate => 1-acyl-sn-glycerol 3-phosphate(2-) + acyl carrier protein  (cytosol)
   Genes: g.3600.peg.1423 and g.3600.peg.804
   MetaNetX MNXR55513

32. 1-tetradecanoyl-sn-glycerol 3-phosphate O-acyltransferase (n-C12:0), EC 2.3.1.51
   1-acyl-sn-glycerol 3-phosphate(2-) + Dodecanoyl-ACP (n-C12:0ACP) => acyl carrier protein + 1,2-didodecanoyl-sn-glycerol 3-phosphate  (cytosol)
   Genes: g.3600.peg.1795
   MetaNetX MNXR68311

33. CDP-diacylglycerol synthetase (n-C12:0), EC 2.7.7.41
   CTP + H+ + 1,2-didodecanoyl-sn-glycerol 3-phosphate => CDP-1,2-didodecanoylglycerol + Diphosphate  (cytosol)
   Genes: g.3600.peg.1287
   MetaNetX MNXR68647

34. Phosphatidylglycerol synthase (n-C12:0), EC 2.7.8.5
   CDP-1,2-didodecanoylglycerol + Glycerol 3-phosphate => CMP + H+ + Phosphatidylglycerophosphate (didodecanoyl, n-C12:0)  (cytosol)
   Genes: g.3600.peg.523
   MetaNetX MNXR69692

35. Lysophospholipase L1 (2-acylglycerophosphotidate, n-C12:0), EC 3.1.1.5
   1-acyl-sn-glycerol 3-phosphate(2-) + H2O => laurate + Glycerol 3-phosphate + H+  (cytosol)
   Genes: g.3600.peg.907
   MetaNetX MNXR3269

36. glycerol-3-phosphate acyltransferase (C14:0), EC 2.3.1.15
   Glycerol 3-phosphate + Myristoyl-ACP (n-C14:0ACP) => 1-tetradecanoyl-sn-glycerol 3-phosphate + acyl carrier protein  (cytosol)
   Genes: g.3600.peg.804 and g.3600.peg.1423
   MetaNetX MNXR69065

37. 1-tetradecanoyl-sn-glycerol 3-phosphate O-acyltransferase (n-C14:0), EC 2.3.1.51
   1-tetradecanoyl-sn-glycerol 3-phosphate + Myristoyl-ACP (n-C14:0ACP) => acyl carrier protein + 1,2-ditetradecanoyl-sn-glycerol 3-phosphate  (cytosol)
   Genes: g.3600.peg.1795
   MetaNetX MNXR81582

38. Lysophospholipase L1 (2-acylglycerophosphotidate, n-C14:0), EC 3.1.1.5
   1-tetradecanoyl-sn-glycerol 3-phosphate + H2O => Glycerol 3-phosphate + H+ + tetradecanoate (n-C14:0)  (cytosol)
   Genes: g.3600.peg.907
   MetaNetX MNXR3270

39. glycerol-3-phosphate acyltransferase (C14:1), EC 2.3.1.15
   Glycerol 3-phosphate + cis-tetradec-7-enoyl-[acyl-carrier protein] (n-C14:1) => 1-tetradec-7-enoyl-sn-glycerol 3-phosphate + acyl carrier protein  (cytosol)
   Genes: g.3600.peg.804 and g.3600.peg.1423
   MetaNetX MNXR69066

40. 1-tetradec-7-enoyl-sn-glycerol 3-phosphate O-acyltransferase (n-C14:1), EC 2.3.1.51
   1-tetradec-7-enoyl-sn-glycerol 3-phosphate + cis-tetradec-7-enoyl-[acyl-carrier protein] (n-C14:1) => acyl carrier protein + 1,2-ditetradec-7-enoyl-sn-glycerol 3-phosphate  (cytosol)
   Genes: g.3600.peg.1795
   MetaNetX MNXR68313

41. CDP-diacylglycerol synthetase (n-C14:1), EC 2.7.7.41
   CTP + H+ + 1,2-ditetradec-7-enoyl-sn-glycerol 3-phosphate => CDP-1,2-ditetradec-7-enoylglycerol + Diphosphate  (cytosol)
   Genes: g.3600.peg.1287
   MetaNetX MNXR68649

42. Phosphatidylglycerol synthase (n-C14:1), EC 2.7.8.5
   CDP-1,2-ditetradec-7-enoylglycerol + Glycerol 3-phosphate => CMP + H+ + Phosphatidylglycerophosphate (ditetradec-7-enoyl, n-C14:1)  (cytosol)
   Genes: g.3600.peg.523
   MetaNetX MNXR69694

43. Lysophospholipase L1 (2-acylglycerophosphotidate, n-C14:1), EC 3.1.1.5
   1-tetradec-7-enoyl-sn-glycerol 3-phosphate + H2O => Glycerol 3-phosphate + H+ + tetradecenoate (n-C14:1)  (cytosol)
   Genes: g.3600.peg.907
   MetaNetX MNXR69333

44. glycerol-3-phosphate acyltransferase (C16:0), EC 2.3.1.15
   Glycerol 3-phosphate + Palmitoyl-ACP (n-C16:0ACP) => 1-hexadecanoyl-sn-glycerol 3-phosphate + acyl carrier protein  (cytosol)
   Genes: g.3600.peg.1423 and g.3600.peg.804
   MetaNetX MNXR69067

45. palmitoyl-1-acylglycerol-3-phosphate O-acyltransferase, EC 2.3.1.51
   1-hexadecanoyl-sn-glycerol 3-phosphate + Palmitoyl-CoA (n-C16:0CoA) => CoA + 1,2-dihexadecanoyl-sn-glycerol 3-phosphate  (cytosol)
   Genes: g.3600.peg.1795
   MetaNetX MNXR94332

46. CDP-diacylglycerol synthetase (n-C16:0), EC 2.7.7.41
   CTP + H+ + 1,2-dihexadecanoyl-sn-glycerol 3-phosphate => CDP-1,2-dihexadecanoylglycerol + Diphosphate  (cytosol)
   Genes: g.3600.peg.1287
   MetaNetX MNXR82153

47. Phosphatidylglycerol synthase (n-C16:0), EC 2.7.8.5
   CDP-1,2-dihexadecanoylglycerol + Glycerol 3-phosphate => CMP + H+ + Phosphatidylglycerophosphate (dihexadecanoyl, n-C16:0)  (cytosol)
   Genes: g.3600.peg.523
   MetaNetX MNXR69695

48. 1-hexadecanoyl-sn-glycerol 3-phosphate O-acyltransferase (n-C16:0), EC 2.3.1.51
   1-hexadecanoyl-sn-glycerol 3-phosphate + Palmitoyl-ACP (n-C16:0ACP) => acyl carrier protein + 1,2-dihexadecanoyl-sn-glycerol 3-phosphate  (cytosol)
   Genes: g.3600.peg.1795
   MetaNetX MNXR81583

49. Lysophospholipase L1 (2-acylglycerophosphotidate, n-C16:0), EC 3.1.1.5
   1-hexadecanoyl-sn-glycerol 3-phosphate + H2O => Glycerol 3-phosphate + H+ + Hexadecanoate (n-C16:0)  (cytosol)
   Genes: g.3600.peg.907
   MetaNetX MNXR69334

50. glycerol-3-phosphate acyltransferase (C16:1), EC 2.3.1.15
   Glycerol 3-phosphate + cis-hexadec-9-enoyl-[acyl-carrier protein] (n-C16:1) => 1-hexadec-9-enoyl-sn-glycerol 3-phosphate + acyl carrier protein  (cytosol)
   Genes: g.3600.peg.1423 and g.3600.peg.804
   MetaNetX MNXR82925

51. 1-hexadec-7-enoyl-sn-glycerol 3-phosphate O-acyltransferase (n-C16:1), EC 2.3.1.51
   1-hexadec-9-enoyl-sn-glycerol 3-phosphate + cis-hexadec-9-enoyl-[acyl-carrier protein] (n-C16:1) => acyl carrier protein + 1,2-dihexadec-9-enoyl-sn-glycerol 3-phosphate  (cytosol)
   Genes: g.3600.peg.1795
   MetaNetX MNXR81585

52. CDP-diacylglycerol synthetase (n-C16:1), EC 2.7.7.41
   CTP + H+ + 1,2-dihexadec-9-enoyl-sn-glycerol 3-phosphate => CDP-1,2-dihexadec-9-enoylglycerol + Diphosphate  (cytosol)
   Genes: g.3600.peg.1287
   MetaNetX MNXR68652

53. Phosphatidylglycerol synthase (n-C16:1), EC 2.7.8.5
   CDP-1,2-dihexadec-9-enoylglycerol + Glycerol 3-phosphate => CMP + H+ + Phosphatidylglycerophosphate (dihexadec-9-enoyl, n-C16:1)  (cytosol)
   Genes: g.3600.peg.523
   MetaNetX MNXR69697

54. Lysophospholipase L1 (2-acylglycerophosphotidate, n-C16:1), EC 3.1.1.5
   1-hexadec-9-enoyl-sn-glycerol 3-phosphate + H2O => Glycerol 3-phosphate + H+ + Hexadecenoate (n-C16:1)  (cytosol)
   Genes: g.3600.peg.907
   MetaNetX MNXR80380

55. glycerol-3-phosphate acyltransferase (C18:0), EC 2.3.1.15
   Glycerol 3-phosphate + Octadecanoyl-ACP (n-C18:0ACP) => 1-octadecanoyl-sn-glycerol 3-phosphate + acyl carrier protein  (cytosol)
   Genes: g.3600.peg.804 and g.3600.peg.1423
   MetaNetX MNXR82926

56. 1-octadecanoyl-sn-glycerol 3-phosphate O-acyltransferase (n-C18:0), EC 2.3.1.51
   1-octadecanoyl-sn-glycerol 3-phosphate + Octadecanoyl-ACP (n-C18:0ACP) => acyl carrier protein + 1,2-dioctadecanoyl-sn-glycerol 3-phosphate  (cytosol)
   Genes: g.3600.peg.1795
   MetaNetX MNXR81586

57. Lysophospholipase L1 (2-acylglycerophosphotidate, n-C18:0), EC 3.1.1.5
   1-octadecanoyl-sn-glycerol 3-phosphate + H2O => Glycerol 3-phosphate + H+ + octadecanoate (n-C18:0)  (cytosol)
   Genes: g.3600.peg.907
   MetaNetX MNXR69336

58. glycerol-3-phosphate acyltransferase (C18:1), EC 2.3.1.15
   Glycerol 3-phosphate + cis-octadec-11-enoyl-[acyl-carrier protein] (n-C18:1) => 1-octadec-11-enoyl-sn-glycerol 3-phosphate + acyl carrier protein  (cytosol)
   Genes: g.3600.peg.1423 and g.3600.peg.804
   MetaNetX MNXR82928

59. 1-octadec-7-enoyl-sn-glycerol 3-phosphate O-acyltransferase (n-C18:1), EC 2.3.1.51
   1-octadec-11-enoyl-sn-glycerol 3-phosphate + cis-octadec-11-enoyl-[acyl-carrier protein] (n-C18:1) => acyl carrier protein + 1,2-dioctadec-11-enoyl-sn-glycerol 3-phosphate  (cytosol)
   Genes: g.3600.peg.1795
   MetaNetX MNXR81588

60. CDP-diacylglycerol synthetase (n-C18:1), EC 2.7.7.41
   CTP + H+ + 1,2-dioctadec-11-enoyl-sn-glycerol 3-phosphate => CDP-1,2-dioctadec-11-enoylglycerol + Diphosphate  (cytosol)
   Genes: g.3600.peg.1287
   MetaNetX MNXR68654

61. Phosphatidylglycerol synthase (n-C18:1), EC 2.7.8.5
   CDP-1,2-dioctadec-11-enoylglycerol + Glycerol 3-phosphate => CMP + H+ + Phosphatidylglycerophosphate (dioctadec-11-enoyl, n-C18:1)  (cytosol)
   Genes: g.3600.peg.523
   MetaNetX MNXR69699

62. Lysophospholipase L1 (2-acylglycerophosphotidate, n-C18:1), EC 3.1.1.5
   1-octadec-11-enoyl-sn-glycerol 3-phosphate + H2O => Glycerol 3-phosphate + H+ + octadecenoate (n-C18:1)  (cytosol)
   Genes: g.3600.peg.907
   MetaNetX MNXR69337

63. anteisopentadecanoyl-glycerol-3-phosphate O-acyltransferase, EC 2.3.1.15
   fa4coa,Anteiso-C15:0 CoA Anteisopentadecanoyl-CoA + Glycerol 3-phosphate + H+ => 1-anteisopentadecanoyl-sn-glycerol 3-phosphate (12-methyl-tetradecanoyl, anteiso-C15) + CoA  (cytosol)
   Genes: g.3600.peg.804 and g.3600.peg.1423
   MetaNetX MNXR28666

64. anteisopentadecanoyl-1-acylglycerol-3-phosphate O-acyltransferase, EC 2.3.1.51
   1-anteisopentadecanoyl-sn-glycerol 3-phosphate (12-methyl-tetradecanoyl, anteiso-C15) + fa4coa,Anteiso-C15:0 CoA Anteisopentadecanoyl-CoA => CoA + H+ + 1,2-dianteisopentadecanoyl-sn-glycerol 3-phosphate (12-methyl-tetradecanoyl, anteiso-C15)  (cytosol)
   Genes: g.3600.peg.1795
   MetaNetX MNXR28675

65. anteisopentadecanoyl-phosphatidate cytidylyltransferase, EC 2.7.7.41
   CTP + H+ + 1,2-dianteisopentadecanoyl-sn-glycerol 3-phosphate (12-methyl-tetradecanoyl, anteiso-C15) => CDP-1,2-dianteisopentadecanoylglycerol (12-methyl-tetradecanoyl, anteiso-C15) + Diphosphate  (cytosol)
   Genes: g.3600.peg.1287
   MetaNetX MNXR80505

66. anteisopentadecanoyl-CDPdiacylglycerolsn-glycerol-3-phosphate 3-phosphatidyltransferase, EC 2.7.8.5
   CDP-1,2-dianteisopentadecanoylglycerol (12-methyl-tetradecanoyl, anteiso-C15) + Glycerol 3-phosphate => CMP + H+ + Phosphatidylglycerophosphate (12-methyl-tetradecanoyl, anteiso-C15)  (cytosol)
   Genes: g.3600.peg.523
   MetaNetX MNXR28720

67. anteisoheptadecanoyl-glycerol-3-phosphate O-acyltransferase, EC 2.3.1.15
   fa12coa,Anteiso-C17:0 CoA Anteisoheptadecanoyl-CoA + Glycerol 3-phosphate => 1-anteisoheptadecanoyl-sn-glycerol 3-phosphate (14-methyl-hexadecanoyl, anteiso-C17) + CoA  (cytosol)
   Genes: g.3600.peg.804 and g.3600.peg.1423
   MetaNetX MNXR28663

68. anteisoheptadecanoyl-1-acylglycerol-3-phosphate O-acyltransferase, EC 2.3.1.51
   1-anteisoheptadecanoyl-sn-glycerol 3-phosphate (14-methyl-hexadecanoyl, anteiso-C17) + fa12coa,Anteiso-C17:0 CoA Anteisoheptadecanoyl-CoA => CoA + 1,2-dianteisoheptadecanoyl-sn-glycerol 3-phosphate (14-methyl-hexadecanoyl, anteiso-C17)  (cytosol)
   Genes: g.3600.peg.1795
   MetaNetX MNXR28671

69. anteisoheptadecanoyl-phosphatidate cytidylyltransferase, EC 2.7.7.41
   CTP + H+ + 1,2-dianteisoheptadecanoyl-sn-glycerol 3-phosphate (14-methyl-hexadecanoyl, anteiso-C17) => CDP-1,2-dianteisoheptadecanoylglycerol (14-methyl-hexadecanoyl, anteiso-C17) + Diphosphate  (cytosol)
   Genes: g.3600.peg.1287
   MetaNetX MNXR80502

70. anteisoheptadecanoyl-CDPdiacylglycerolsn-glycerol-3-phosphate 3-phosphatidyltransferase, EC 2.7.8.5
   CDP-1,2-dianteisoheptadecanoylglycerol (14-methyl-hexadecanoyl, anteiso-C17) + Glycerol 3-phosphate => CMP + H+ + Phosphatidylglycerophosphate (14-methyl-hexadecanoyl, anteiso-C17)  (cytosol)
   Genes: g.3600.peg.523
   MetaNetX MNXR28717

71. anteisoheptadecanoyl-Phosphatidylglycerophosphate phosphohydrolase, EC 3.1.3.27
   H2O + Phosphatidylglycerophosphate (14-methyl-hexadecanoyl, anteiso-C17) => Phosphatidylglycerol (14-methyl-hexadecanoyl, anteiso-C17) + phosphate  (cytosol)
   MetaNetX MNXR28723

72. anteisoheptadecanoyl-CDPdiacylglycerol-serine O-phosphatidyltransferase, EC 2.7.8.8
   CDP-1,2-dianteisoheptadecanoylglycerol (14-methyl-hexadecanoyl, anteiso-C17) + L-serine => CMP + H+ + Phosphatidylserine (14-methyl-hexadecanoyl, anteiso-C17)  (cytosol)
   MetaNetX MNXR28684

73. anteisoheptadecanoyl-phosphatidylserine decarboxylase, EC 4.1.1.65
   H+ + Phosphatidylserine (14-methyl-hexadecanoyl, anteiso-C17) => CO2 + Phosphatidylethanolamine (14-methyl-hexadecanoyl, anteiso-C17)  (cytosol)
   MetaNetX MNXR28690

74. anteisoheptadecanoyl-phosphatidic acid phosphatase, EC 3.1.3.4
   H2O + 1,2-dianteisoheptadecanoyl-sn-glycerol 3-phosphate (14-methyl-hexadecanoyl, anteiso-C17) => 1,2-Dianteisoheptadecanoyl-sn-glycerol + phosphate  (cytosol)
   MetaNetX MNXR28696

75. anteisoheptadecanoyl-UDP-glucosyltransferase (monoglucosyl)
   1,2-Dianteisoheptadecanoyl-sn-glycerol + UDPglucose <=> H+ + Monoglucosyl-1,2 dianteisoheptadecanoylglycerol + UDP  (cytosol)
   MetaNetX MNXR80529

76. anteisoheptadecanoyl-UDP-glucosyltransferase (diglucosyl)
   Monoglucosyl-1,2 dianteisoheptadecanoylglycerol + UDPglucose <=> Diglucosyl-1,2 dianteisoheptadecanoylglycerol + H+ + UDP  (cytosol)
   MetaNetX MNXR80520

77. anteisoheptadecanoyl-Diacylglycerol kinase, EC 2.7.1.107
   1,2-Dianteisoheptadecanoyl-sn-glycerol + ATP => ADP + H+ + 1,2-dianteisoheptadecanoyl-sn-glycerol 3-phosphate (14-methyl-hexadecanoyl, anteiso-C17)  (cytosol)
   Genes: g.3600.peg.137
   MetaNetX MNXR28711

78. isotetradecanoyl-glycerol-3-phosphate O-acyltransferase, EC 2.3.1.15
   Glycerol 3-phosphate + H+ + fa1coa,Iso-C14:0 CoA Isotetradecanoyl-CoA => 1-isotetradecanoyl-sn-glycerol 3-phosphate (12-methyl-tridecanoyl, iso-C14) + CoA  (cytosol)
   Genes: g.3600.peg.804 and g.3600.peg.1423
   MetaNetX MNXR28664

Subsystem: Glycerophospholipid metabolism